One subsystem of GCA_013304445.1 (dienerlab/2026_strain_course), a genome-scale metabolic model of an organism or community that the file does not name: 4 reactions and 1 gene.

1. alpha-ribazole 5-phosphate phosphatase, EC 3.1.3.73
   H2O + alpha-Ribazole 5'-phosphate → Phosphate + alpha-Ribazole  (cytosol)
   KEGG R04594; MetaNetX MNXR104116

2. Adenosylcobalamin 5'-phosphate synthase, EC 2.7.8.26
   alpha-Ribazole + Adenosylcobinamide-GDP ⇌ H+ + GMP + Calomide  (cytosol)
   Genes: JAAITA010000013_1_79
   KEGG R05223; MetaNetX MNXR95469

3. adenosylcobinamide-GDP ribazoletransferase, EC 2.7.8.26
   Adenosylcobinamide-GDP + N1-(5-Phospho-alpha-D-ribosyl)-5-hydroxybenzimidazole → H+ + GMP + Coalpha-[alpha-(5-hydroxybenzimidazolyl)]-Cobeta-adenosylcobamide 5'-phosphate  (cytosol)
   Genes: JAAITA010000013_1_79

4. adenosylcobalamin/?-ribazole phosphatase, EC 3.1.3.73
   H2O + Coalpha-[alpha-(5-hydroxybenzimidazolyl)]-Cobeta-adenosylcobamide 5'-phosphate → Phosphate + Coalpha-[alpha-(5-hydroxybenzimidazolyl)]-Cobeta-adenosylcobamide  (cytosol)

Subsystem: 4-methylphenyl adenosylcobamide biosynthesis from adenosylcobinamide-GDP